A KEGG organism pathway
Organism: Salmonella enterica subsp. enterica serovar Agona SL483 (Prokaryotes > Bacteria > Enterobacteria > Salmonella)
Derived from the reference map by orthology, which does not show that the pathway is active here.

Reaction sequence 1:
1. Sulfate => Adenylyl sulfate. ATP + Sulfate <=> Diphosphate + Adenylyl sulfate (R00529, EC 2.7.7.4). Catalysed by sulfate adenylyltransferase subunit 1: SeAg_B3059; sulfate adenylyltransferase subunit 2: cysD (SeAg_B3060).
2. Adenylyl sulfate => 3'-Phosphoadenylyl sulfate. ATP + Adenylyl sulfate <=> ADP + 3'-Phosphoadenylyl sulfate (R00509, EC 2.7.1.25). Catalysed by adenylylsulfate kinase: cysC (SeAg_B3058).
3. 3'-Phosphoadenylyl sulfate => Sulfite. Thioredoxin + 3'-Phosphoadenylyl sulfate <=> Thioredoxin disulfide + Sulfite + Adenosine 3',5'-bisphosphate (R02021, EC 1.8.4.8). Catalysed by phosphoadenosine phosphosulfate reductase: cysH (SeAg_B3076).
4. Sulfite => Hydrogen sulfide. Hydrogen sulfide + 3 NADP+ + 3 H2O <=> Sulfite + 3 NADPH + 3 H+ (R00858, EC 1.8.1.2). Catalysed by sulfite reductase (NADPH) flavoprotein alpha-component: cysJ (SeAg_B3078); sulfite reductase (NADPH) hemoprotein beta-component: cysI (SeAg_B3077).

Further reactions:
- Hydrogen sulfide => L-Cysteine. O-Acetyl-L-serine + Hydrogen sulfide <=> L-Cysteine + Acetate (R00897, EC 2.5.1.47). Catalysed by cysteine synthase: SeAg_B0498, cysK (SeAg_B2574).

This pathway is Sulfur cycle - Salmonella enterica subsp. enterica serovar Agona SL483.
KEGG pathway sea01320
Class: Pathway map

Sulfur is one of the six most common chemical elements CHNOPS that constitute living organisms. This map shows a biogeochemical cycle of sulfur compounds and how different microorganisms are responsible for chemical transformations under different environments including atmospheric, hydrospheric and lithospheric environments. Details of chemical reactions and responsible enzymes are shown in map00920 for Sulfur metabolism. Here chemical transformations are represented by KEGG modules, including sulfur reduction from elemental sulfur to hydrogen sulfide by sulfur-reducing bacteria and archaea, sulfide oxidation from hydrogen sulfide to elemental sulfur by sulfur-oxidizing phototrophs, sulfur oxidataion from thiosulfate to sulfate by sulfur-oxidizing chemotrophs, dissimilatory sulfate reduction by sulfate-reducing bacteria and archaea, and assimilatory sulfate reduction by both prokaryotes and eukaryotes excluding animals.

Modules complete in this genome:
- Cysteine biosynthesis, serine => cysteine (M00021)
- Assimilatory sulfate reduction, sulfate => H2S (M00176)
